Cardiolipin Biosynthesis CL(13:0/15:0/15:0/20:0) (SMP0666562)

Organism: Rattus norvegicus
Category: Metabolite Pathway / Metabolic
Propagated by homology from SMP0225875

Description
Cardiolipin (CL) is an important component of the inner mitochondrial membrane where it constitutes about 20% of the total lipid composition. It is essential for the optimal function of numerous enzymes that are involved in mitochondrial energy metabolism (Wikipedia). Cardiolipin biosynthesis occurs mainly in the mitochondria, but there also exists an alternative synthesis route for CDP-diacylglycerol that takes place in the endoplasmic reticulum. This second route may supplement this pathway. All membrane-localized enzymes are coloured dark green in the image. First, dihydroxyacetone phosphate (or glycerone phosphate) from glycolysis is used by the cytosolic enzyme glycerol-3-phosphate dehydrogenase [NAD(+)] to synthesize sn-glycerol 3-phosphate. Second, the mitochondrial outer membrane enzyme glycerol-3-phosphate acyltransferase esterifies an acyl-group to the sn-1 position of sn-glycerol 3-phosphate to form 1-acyl-sn-glycerol 3-phosphate (lysophosphatidic acid or LPA). Third, the enzyme 1-acyl-sn-glycerol-3-phosphate acyltransferase converts LPA into phosphatidic acid (PA or 1,2-diacyl-sn-glycerol 3-phosphate) by esterifying an acyl-group to the sn-2 position of the glycerol backbone. PA is then transferred to the inner mitochondrial membrane to continue cardiolipin synthesis. Fourth, magnesium-dependent phosphatidate cytidylyltransferase catalyzes the conversion of PA into CDP-diacylglycerol. Fifth, CDP-diacylglycerol--glycerol-3-phosphate 3-phosphatidyltransferase synthesizes phosphatidylglycerophosphate (PGP). Sixth, phosphatidylglycerophosphatase and protein-tyrosine phosphatase dephosphorylates PGP to form phosphatidylglycerol (PG). Last, cardiolipin synthase catalyzes the synthesis of cardiolipin by transferring a phosphatidyl group from a second CDP-diacylglycerol to PG. It requires a divalent metal cation cofactor.

References
PMID 15057822, PMID 22673903, PMID 15489334, PMID 15632090